One subsystem of AGORA2 Campylobacter coli LMG 9860, a genome-scale metabolic model of Campylobacter coli LMG 9860, version 2.01: 4 reactions and 2 genes.

- Coniferaldehyde + Water + Nicotinamide adenine dinucleotide phosphate ⇌ Ferulate + 2 proton + Nicotinamide adenine dinucleotide phosphate - reduced in the cytosol. Coniferyl aldehyde:NADP oxidoreductase, encoded by CCO88_RS04485 or WP_002799579.1.
- Coniferaldehyde + Water + Nicotinamide adenine dinucleotide ⇌ Ferulate + 2 proton + Nicotinamide adenine dinucleotide - reduced in the cytosol. Coniferyl aldehyde:NAD oxidoreductase, encoded by WP_002799579.1 or CCO88_RS04485.
- Water + Nicotinamide adenine dinucleotide phosphate + Sinapaldehyde ⇌ 2 proton + Nicotinamide adenine dinucleotide phosphate - reduced + Sinapate in the cytosol. sinapoyl aldehyde:NADP oxidoreductase, encoded by CCO88_RS04485 or WP_002799579.1.
- Water + Nicotinamide adenine dinucleotide + Sinapaldehyde ⇌ 2 proton + Nicotinamide adenine dinucleotide - reduced + Sinapate in the cytosol. sinapoyl aldehyde:NAD oxidoreductase, encoded by WP_002799579.1 or CCO88_RS04485.

Genes: CCO88_RS04485, WP_002799579.1

Subsystem: Phenylpropanoid biosynthesis